all_models_refined (auz107/DS_Lab): Nitrogen metabolism
Organism: Synechocystis sp. PCC 6803
12 reactions and 13 genes.

1. Carbamate kinase
   ATP + CO2 + Ammonium => ADP + 2 H+ + Carbamoyl phosphate  (cytosol)
   Genes: sll0573

2. glycine cleavage system, cytosol, EC 1.4.4.2, 1.8.1.4, 2.1.2.10
   Nicotinamide adenine dinucleotide - reduced + CO2 + Ammonium + 5,10-Methylenetetrahydrofolate => Nicotinamide adenine dinucleotide + 5,6,7,8-Tetrahydrofolate + Glycine  (cytosol)
   Genes: sll0171

3. ferredoxin-nitrate reductase, EC 1.7.7.2
   2 H+ + 2 Reduced ferredoxin + Nitrate => H2O + 2 Oxidized ferredoxin + Nitric acid  (cytosol)
   Genes: sll1454

4. Ferredoxin-Nitrite Reductase, EC 1.7.7.1
   8 H+ + 6 Reduced ferredoxin + Nitric acid => 2 H2O + Ammonium + 6 Oxidized ferredoxin  (cytosol)
   Genes: slr0898

5. Cyanate aminohydrolase, EC 4.2.1.104
   3 H+ + Bicarbonate + Cyanate => 2 CO2 + Ammonium  (cytosol)
   Genes: slr0899

6. L-asparaginase, EC 3.5.1.1, 3.5.1.38, 3.5.5.4
   H2O + L-Asparagine => L-Aspartate + Ammonium  (cytosol)
   Genes: sll0422

7. asparagine synthase (glutamine-hydrolysing), EC 6.3.5.4
   ATP + H2O + L-Glutamine + L-Aspartate => H+ + Diphosphate + L-Glutamate + AMP + L-Asparagine  (cytosol)

8. glutamine synthetase, EC 6.3.1.2
   ATP + L-Glutamate + Ammonium => ADP + H+ + Phosphate + L-Glutamine  (cytosol)
   Genes: (slr0288) or (slr1756)

9. L-glutamate_ferredoxin oxidoreductase, EC 1.4.7.1
   2 H+ + 2-Oxoglutarate + L-Glutamine + 2 Reduced ferredoxin => 2 L-Glutamate + 2 Oxidized ferredoxin  (cytosol)
   Genes: sll1499

10. glutamate dehydrogenase (NADP), EC 1.4.1.13, 1.4.1.3, 1.4.1.4
   H2O + Nicotinamide adenine dinucleotide phosphate + L-Glutamate <=> H+ + Nicotinamide adenine dinucleotide phosphate - reduced + 2-Oxoglutarate + Ammonium  (cytosol)
   Genes: slr0710

11. glutamate synthase (NADH2), EC 1.4.1.14
   H+ + Nicotinamide adenine dinucleotide - reduced + 2-Oxoglutarate + L-Glutamine => Nicotinamide adenine dinucleotide + 2 L-Glutamate  (cytosol)
   Genes: sll1502 and sll1027

12. glutaminase, EC 1.4.1.13, 1.4.7.1, 3.5.1.2
   H2O + L-Glutamine => L-Glutamate + Ammonium  (cytosol)
   Genes: slr2079